# Cardiolipin Biosynthesis CL(14:0/15:1(11Z)/16:0/25:0) (PW008825)

Organism: Saccharomyces cerevisiae S288C
Source: YMDB

## Reactions of these enzymes among the pathway's metabolites
1. PA(14:0/15:1(11Z)) + Hydrogen Ion + Cytidine triphosphate => Pyrophosphate + CDP-DG(14:0/15:1(11Z)); enzyme: Phosphatidate cytidylyltransferase (CDS1), Phosphatidate cytidylyltransferase, mitochondrial (TAM41)
2. CDP-DG(14:0/15:1(11Z)) + Glycerol 3-phosphate => PGP(16:0/16:0) + Hydrogen Ion + Cytidine monophosphate; enzyme: CDP-diacylglycerol--glycerol-3-phosphate 3-phosphatidyltransferase (PGS1)
3. PGP(16:0/16:0) + water => phosphate + PG(16:0/16:0); enzyme: Phosphatidylglycerophosphatase GEP4, mitochondrial (GEP4)
4. PG(16:0/16:0) + CDP-DG(16:0/25:0) => Cytidine monophosphate + Hydrogen Ion + CL(14:0/15:1(11Z)/16:0/25:0); enzyme: Cardiolipin synthase (CRD1)
5. CL(14:0/15:1(11Z)/16:0/25:0) => 1-MLCL(0:0/16:0/16:0/16:0); enzyme: Cld1p (N1P9W4)
6. 2-MLCL(16:0/16:0/16:0/0:0) => CL(14:0/15:1(11Z)/16:0/25:0); enzyme: Taz1p (N1NWI7)

## Proteins
Probable 1-acyl-sn-glycerol-3-phosphate acyltransferase (SLC1, YDL052C, P33333); Glycerol-3-phosphate O-acyltransferase 1 (GPT1, YBL011W, P32784); Glycerol-3-phosphate O-acyltransferase 2 (GPT2, YKR067W, P36148); Lysophospholipid acyltransferase (ALE1, YOR175C, Q08548); CDP-diacylglycerol--glycerol-3-phosphate 3-phosphatidyltransferase (PGS1, YCL004W, P25578); Phosphatidate cytidylyltransferase (CDS1, YBR029C, P38221); Cardiolipin synthase (CRD1, YDL142C, Q07560); Lipase 5 (TGL5, YOR081C, Q12043); Lipase 4 (TGL4, YKR089C, P36165); Phosphatidylglycerophosphatase GEP4, mitochondrial (GEP4, YHR100C, P38812); Taz1p (N1NWI7); Cld1p (N1P9W4); Mitochondrial distribution and morphology protein 35 (MDM35, YKL053C-A, O60200); Mitochondrial distribution and morphology protein 10 (MDM10, YAL010C, P18409); Maintenance of mitochondrial morphology protein 1 (MMM1, YLL006W, P41800); Mitochondrial distribution and morphology protein 34 (MDM34, YGL219C, P53083); Phosphatidate cytidylyltransferase, mitochondrial (TAM41, YGR046W, P53230); Protein UPS1, mitochondrial (UPS1, YLR193C, Q05776); Lysophosphatidic acid:oleoyl-CoA acyltransferase 1 (LOA1, YPR139C, Q06508); Mitochondrial distribution and morphology protein 12 (MDM12, YOL009C, Q92328)

## Metabolites
Coenzyme A; Glycerol 3-phosphate; Pyrophosphate; LPA(16:0/0:0); Cytidine triphosphate; Palmityl-CoA; Dihydroxyacetone phosphate; Cytidine monophosphate; NADPH; NADP; hexadec-2-enoyl-CoA; palmitoyl-CoA; hydron; water; phosphate; PA(16:0/16:1(9Z)); CL(14:0/15:1(11Z)/16:0/25:0); 1-MLCL(0:0/16:0/16:0/16:0); 2-MLCL(16:0/16:0/16:0/0:0); CDP-DG(14:0/15:1(11Z)); CDP-DG(16:0/25:0); PA(14:0/15:1(11Z)); PGP(16:0/16:0); PG(16:0/16:0); Glycerone phosphate